HOT1A3_Union_nogap_model_SEED_model (wosnat/HOT1A3-model): Reactions with no subsystem (part 3 of 5)
Organism: an organism or community that the file does not name
768 reactions and 590 genes.

313. alpha galactosidase putative melibiase putative alpha D galactoside galactohydrolase putative, EC 3.2.1.22
   H2O + Digalactosylceramide <-> Galactose + Cerebroside  (cytosol_0)
   Genes: ACZ81_RS01000

314. rxn06750, EC 2.4.99.8
   CMP-N-acetylneuraminate + GM2 <-> CMP + H+ + GD2  (cytosol_0)
   Genes: ACZ81_RS12995

315. Phospholipase A1 (phosphatidylglycerol, n-C14:1) (periplasm), EC 3.1.1.32
   H2O + Phosphatidylglycerol ditetradec-7-enoyl -> H+ + tetradecenoate + 2-Acyl-sn-glycero-3-phosphoglycerol tetradec-7-enoyl  (cytosol_0)
   Genes: ACZ81_RS13410

316. 2-acyl-glycerophospho-ethanolamine acyltransferase (n-C14:1), EC 2.3.1.40
   ATP + tetradecenoate + 2-Acyl-sn-glycero-3-phosphoethanolamine tetradec-7-enoyl -> PPi + AMP + H+ + phosphatidylethanolamine ditetradec-7-enoyl  (cytosol_0)
   Genes: ACZ81_RS03600

317. Phospholipase A1 (phosphatidylethanolamine, n-C14:1) (periplasm), EC 3.1.1.32
   H2O + phosphatidylethanolamine ditetradec-7-enoyl -> H+ + tetradecenoate + 2-Acyl-sn-glycero-3-phosphoethanolamine tetradec-7-enoyl  (cytosol_0)
   Genes: ACZ81_RS13410

318. Lysophospholipase L1 (2-acylglycerophosphoglycerol, n-C14:1) (periplasm), EC 3.1.1.5
   H2O + 1-Acyl-sn-glycero-3-phosphoglycerol tetradec-7-enoyl <-> H+ + Glycerophosphoglycerol + tetradecenoate  (cytosol_0)
   Genes: ACZ81_RS14850 or ACZ81_RS02100 or ACZ81_RS06225

319. Lysophospholipase L1 (2-acylglycerophosphoglycerol, n-C18:0) (periplasm), EC 3.1.1.5
   H2O + 1-Acyl-sn-glycero-3-phosphoglycerol octadecanoyl <-> H+ + ocdca + Glycerophosphoglycerol  (cytosol_0)
   Genes: ACZ81_RS02100 or ACZ81_RS14850 or ACZ81_RS06225

320. 2-acyl-glycerophospho-ethanolamine acyltransferase (n-C18:0), EC 2.3.1.40
   ATP + ocdca + 2-Acyl-sn-glycero-3-phosphoethanolamine (n-C18:0) -> PPi + AMP + H+ + phosphatidylethanolamine dioctadecanoyl  (cytosol_0)
   Genes: ACZ81_RS03600

321. Phospholipase A1 (phosphatidylethanolamine, n-C18:0) (periplasm), EC 3.1.1.32
   H2O + phosphatidylethanolamine dioctadecanoyl <-> H+ + ocdca + 2-Acyl-sn-glycero-3-phosphoethanolamine (n-C18:0)  (cytosol_0)
   Genes: ACZ81_RS13410

322. 2-acyl-glycerophospho-glycerol acyltransferase (n-C18:0), EC 2.3.1.40
   ATP + ocdca + 2-Acyl-sn-glycero-3-phosphoglycerol octadecanoyl -> PPi + AMP + H+ + Phosphatidylglycerol dioctadecanoyl  (cytosol_0)
   Genes: ACZ81_RS03600

323. Phospholipase A1 (phosphatidylglycerol, n-C18:0) (periplasm), EC 3.1.1.32
   H2O + Phosphatidylglycerol dioctadecanoyl <-> H+ + ocdca + 2-Acyl-sn-glycero-3-phosphoglycerol octadecanoyl  (cytosol_0)
   Genes: ACZ81_RS13410

324. Lysophospholipase L2 (2-acylglycerophosphotidate, n-C18:0), EC 3.1.1.5
   H2O + 2-octadecanoyl-sn-glycerol 3-phosphate <-> 2 H+ + Glycerol-3-phosphate + ocdca  (cytosol_0)
   Genes: ACZ81_RS02100 or ACZ81_RS14850 or ACZ81_RS06225

325. Lysophospholipase L1 (2-acylglycerophosphotidate, n-C18:0) (periplasm), EC 3.1.1.5
   H2O + 1-octadecanoyl-sn-glycerol 3-phosphate <-> H+ + Glycerol-3-phosphate + ocdca  (cytosol_0)
   Genes: ACZ81_RS06225 or ACZ81_RS14850 or ACZ81_RS02100

326. Lysophospholipase L2 (2-acylglycerophosphotidate, n-C16:1), EC 3.1.1.5
   H2O + 2-hexadec-9-enoyl-sn-glycerol 3-phosphate <-> 2 H+ + Glycerol-3-phosphate + hexadecenoate  (cytosol_0)
   Genes: ACZ81_RS14850 or ACZ81_RS02100 or ACZ81_RS06225

327. glycerol-3-phosphate acyltransferase (C12:0), EC 2.3.1.15
   Glycerol-3-phosphate + Dodecanoyl-ACP -> ACP + 1-dodecanoyl-sn-glycerol 3-phosphate  (cytosol_0)
   Genes: ACZ81_RS03290 or ACZ81_RS19590 or ACZ81_RS08570

328. Phosphatidylglycerol synthase (n-C18:0), EC 2.7.8.5
   Glycerol-3-phosphate + CDP-1,2-dioctadecanoylglycerol <-> CMP + Phosphatidylglycerophosphate dioctadecanoyl  (cytosol_0)
   Genes: ACZ81_RS10490

329. phosphatidylglycerol phosphate phosphatase (n-C18:0), EC 3.1.3.27
   H2O + Phosphatidylglycerophosphate dioctadecanoyl -> Phosphate + H+ + Phosphatidylglycerol dioctadecanoyl  (cytosol_0)
   Genes: ACZ81_RS13010

330. glycerol-3-phosphate acyltransferase (C14:0), EC 2.3.1.15
   Glycerol-3-phosphate + Myristoyl-ACP -> ACP + 1-tetradecanoyl-sn-glycerol 3-phosphate  (cytosol_0)
   Genes: ACZ81_RS19590 or ACZ81_RS03290

331. myristoyl-1-acylglycerol-3-phosphate O-acyltransferase, EC 2.3.1.51
   H+ + Myristoyl-CoA + 1-tetradecanoyl-sn-glycerol 3-phosphate -> CoA + 1,2-ditetradecanoyl-sn-glycerol 3-phosphate  (cytosol_0)
   Genes: ACZ81_RS15575

332. CDP-diacylglycerol synthetase (n-C14:0), EC 2.7.7.41
   CTP + 1,2-ditetradecanoyl-sn-glycerol 3-phosphate -> PPi + H+ + CDP-1,2-ditetradecanoylglycerol  (cytosol_0)
   Genes: ACZ81_RS04855

333. Phosphatidylserine syntase (n-C14:0), EC 2.7.8.8
   L-Serine + CDP-1,2-ditetradecanoylglycerol -> CMP + 2 H+ + phosphatidylserine ditetradecanoyl  (cytosol_0)
   Genes: ACZ81_RS12875

334. Phosphatidylserine decarboxylase (n-C14:0), EC 4.1.1.65
   2 H+ + phosphatidylserine ditetradecanoyl -> CO2 + phosphatidylethanolamine ditetradecanoyl  (cytosol_0)
   Genes: ACZ81_RS02180

335. Phospholipase A1 (phosphatidylethanolamine, n-C14:0) (periplasm), EC 3.1.1.32
   H2O + phosphatidylethanolamine ditetradecanoyl <-> H+ + Myristic acid + 2-Acyl-sn-glycero-3-phosphoethanolamine tetradecanoyl  (cytosol_0)
   Genes: ACZ81_RS13410

336. 2-acyl-glycerophospho-ethanolamine acyltransferase (n-C14:0), EC 2.3.1.40
   ATP + Myristic acid + 2-Acyl-sn-glycero-3-phosphoethanolamine tetradecanoyl -> PPi + AMP + H+ + phosphatidylethanolamine ditetradecanoyl  (cytosol_0)
   Genes: ACZ81_RS03600

337. Lysophospholipase L2 (2-acylglycerophosphoglycerol, n-C14:0), EC 3.1.1.5
   H2O + 2-Acyl-sn-glycero-3-phosphoglycerol tetradecanoyl <-> H+ + Glycerophosphoglycerol + Myristic acid  (cytosol_0)
   Genes: ACZ81_RS14850 or ACZ81_RS02100 or ACZ81_RS06225

338. Lysophospholipase L2 (2-acylglycerophosphoglycerol, n-C18:0), EC 3.1.1.5
   H2O + 2-Acyl-sn-glycero-3-phosphoglycerol octadecanoyl <-> H+ + ocdca + Glycerophosphoglycerol  (cytosol_0)
   Genes: ACZ81_RS06225 or ACZ81_RS02100 or ACZ81_RS14850

339. Lysophospholipase L1 (2-acylglycerophosphoglycerol, n-C12:0) (periplasm), EC 3.1.1.5
   H2O + 1-Acyl-sn-glycero-3-phosphoglycerol dodecanoyl <-> H+ + ddca + Glycerophosphoglycerol  (cytosol_0)
   Genes: ACZ81_RS14850 or ACZ81_RS02100 or ACZ81_RS06225

340. 2-acyl-glycerophospho-glycerol acyltransferase (n-C12:0), EC 2.3.1.40
   ATP + ddca + 2-Acyl-sn-glycero-3-phosphoglycerol dodecanoyl -> PPi + AMP + H+ + Phosphatidylglycerol didodecanoyl  (cytosol_0)
   Genes: ACZ81_RS03600

341. Phospholipase A1 (phosphatidylglycerol, n-C12:0) (periplasm), EC 3.1.1.32
   H2O + Phosphatidylglycerol didodecanoyl <-> H+ + ddca + 2-Acyl-sn-glycero-3-phosphoglycerol dodecanoyl  (cytosol_0)
   Genes: ACZ81_RS13410

342. 2-acyl-glycerophospho-ethanolamine acyltransferase (n-C12:0), EC 2.3.1.40
   ATP + ddca + 2-Acyl-sn-glycero-3-phosphoethanolamine dodecanoyl -> PPi + AMP + H+ + phosphatidylethanolamine didodecanoyl  (cytosol_0)
   Genes: ACZ81_RS03600

343. Lysophospholipase L1 (2-acylglycerophosphoglycerol, n-C14:0) (periplasm), EC 3.1.1.5
   H2O + 1-Acyl-sn-glycero-3-phosphoglycerol tetradecanoyl <-> H+ + Glycerophosphoglycerol + Myristic acid  (cytosol_0)
   Genes: ACZ81_RS02100 or ACZ81_RS14850 or ACZ81_RS06225

344. Lysophospholipase L1 (2-acylglycerophosphoglycerol, n-C18:1) (periplasm), EC 3.1.1.5
   H2O + 1-Acyl-sn-glycero-3-phosphoglycerol octadec-11-enoyl <-> H+ + Glycerophosphoglycerol + octadecenoate  (cytosol_0)
   Genes: ACZ81_RS06225 or ACZ81_RS02100 or ACZ81_RS14850 or ACZ81_RS06835

345. Lysophospholipase L2 (2-acylglycerophosphoglycerol, n-C16:1), EC 3.1.1.5
   H2O + 2-Acyl-sn-glycero-3-phosphoglycerol hexadec-9-enoyl <-> H+ + Glycerophosphoglycerol + hexadecenoate  (cytosol_0)
   Genes: ACZ81_RS02100 or ACZ81_RS14850 or ACZ81_RS06225

346. Phospholipase A1 (phosphatidylethanolamine, n-C16:1) (periplasm), EC 3.1.1.32
   H2O + phosphatidylethanolamine dihexadec-9enoyl <-> H+ + hexadecenoate + 2-Acyl-sn-glycero-3-phosphoethanolamine hexadec-9-enoyl  (cytosol_0)
   Genes: ACZ81_RS13410

347. 2-acyl-glycerophospho-glycerol acyltransferase (n-C16:1), EC 2.3.1.40
   ATP + hexadecenoate + 2-Acyl-sn-glycero-3-phosphoglycerol hexadec-9-enoyl -> PPi + AMP + H+ + Phosphatidylglycerol dihexadec-9-enoyl  (cytosol_0)
   Genes: ACZ81_RS03600

348. Phospholipase A1 (phosphatidylglycerol, n-C16:1) (periplasm), EC 3.1.1.32
   H2O + Phosphatidylglycerol dihexadec-9-enoyl <-> H+ + hexadecenoate + 2-Acyl-sn-glycero-3-phosphoglycerol hexadec-9-enoyl  (cytosol_0)
   Genes: ACZ81_RS13410

349. Phospholipase A2 (phosphatidylethanolamine, n-C16:1) (periplasm), EC 3.1.1.4
   H2O + phosphatidylethanolamine dihexadec-9enoyl <-> H+ + hexadecenoate + 1-Acyl-sn-glycero-3-phosphoethanolamine hexadec-9-enoyl  (cytosol_0)
   Genes: ACZ81_RS13410

350. fatty-acid--CoA ligase (hexadecenoate), peroxisomal
   ATP + CoA + hexadecenoate -> PPi + AMP + Hexadecenoyl-CoA  (cytosol_0)
   Genes: ACZ81_RS12340 or ACZ81_RS11530 or ACZ81_RS03410 or ACZ81_RS16200 or ACZ81_RS03600 or ACZ81_RS12595

351. fatty-acid-CoA thioesterase (hexadecenoate)
   H2O + Hexadecenoyl-CoA -> CoA + 2 H+ + hexadecenoate  (cytosol_0)
   Genes: ACZ81_RS07205 or ACZ81_RS10170

352. Phospholipase A2 (phosphatidylglycerol, n-C16:1) (periplasm), EC 3.1.1.4
   H2O + Phosphatidylglycerol dihexadec-9-enoyl <-> H+ + hexadecenoate + 1-Acyl-sn-glycero-3-phosphoglycerol hexadec-9-enoyl  (cytosol_0)
   Genes: ACZ81_RS13410

353. Phospholipase A2 (phosphatidate, n-C16:1) (periplasm), EC 3.1.1.4
   H2O + 1,2-dihexadec-9-enoyl-sn-glycerol 3-phosphate <-> H+ + hexadecenoate + 1-hexadec-9-enoyl-sn-glycerol 3-phosphate  (cytosol_0)
   Genes: ACZ81_RS13410

354. Phospholipase A1 (phosphatidate, n-C16:1) (periplasm), EC 3.1.1.32
   H2O + 1,2-dihexadec-9-enoyl-sn-glycerol 3-phosphate <-> H+ + hexadecenoate + 2-hexadec-9-enoyl-sn-glycerol 3-phosphate  (cytosol_0)
   Genes: ACZ81_RS13410

355. Lysophospholipase L2 (2-acylglycerophosphoethanolamine, n-C16:1), EC 3.1.1.5
   H2O + 2-Acyl-sn-glycero-3-phosphoethanolamine hexadec-9-enoyl <-> H+ + Glycerophosphoethanolamine + hexadecenoate  (cytosol_0)
   Genes: ACZ81_RS02100 or ACZ81_RS14850 or ACZ81_RS06225

356. Lysophospholipase L1 (2-acylglycerophosphoethanolamine, n-C14:1) (periplasm), EC 3.1.1.5
   H2O + 1-Acyl-sn-glycero-3-phosphoethanolamine tetradec-7-enoyl <-> H+ + Glycerophosphoethanolamine + tetradecenoate  (cytosol_0)
   Genes: ACZ81_RS06225 or ACZ81_RS14850 or ACZ81_RS02100

357. 2-acyl-glycerophospho-glycerol acyltransferase (n-C14:1), EC 2.3.1.40
   ATP + tetradecenoate + 2-Acyl-sn-glycero-3-phosphoglycerol tetradec-7-enoyl -> PPi + AMP + H+ + Phosphatidylglycerol ditetradec-7-enoyl  (cytosol_0)
   Genes: ACZ81_RS03600

358. fatty-acid--CoA ligase (tetradecenoate), peroxisomal
   ATP + CoA + tetradecenoate -> PPi + AMP + Tetradecenoyl-CoA  (cytosol_0)
   Genes: ACZ81_RS03410 or ACZ81_RS11530

359. fatty-acid-CoA thioesterase (tetradecenoate)
   H2O + Tetradecenoyl-CoA -> CoA + 2 H+ + tetradecenoate  (cytosol_0)
   Genes: ACZ81_RS10170

360. Lysophospholipase L1 (2-acylglycerophosphotidate, n-C16:1) (periplasm), EC 3.1.1.5
   H2O + 1-hexadec-9-enoyl-sn-glycerol 3-phosphate <-> 2 H+ + Glycerol-3-phosphate + hexadecenoate  (cytosol_0)
   Genes: ACZ81_RS14850 or ACZ81_RS02100 or ACZ81_RS06225 or ACZ81_RS06835

361. myristoyl-glycerol-3-phosphate O-acyltransferase, EC 2.3.1.15
   Glycerol-3-phosphate + Myristoyl-CoA -> CoA + 1-tetradecanoyl-sn-glycerol 3-phosphate  (cytosol_0)
   Genes: ACZ81_RS19590 or ACZ81_RS03290

362. Lysophospholipase L1 (2-acylglycerophosphotidate, n-C14:0) (periplasm), EC 3.1.1.5
   H2O + 1-tetradecanoyl-sn-glycerol 3-phosphate <-> H+ + Glycerol-3-phosphate + Myristic acid  (cytosol_0)
   Genes: ACZ81_RS06225 or ACZ81_RS14850 or ACZ81_RS02100

363. glycerol-3-phosphate acyltransferase (C18:1), EC 2.3.1.15
   2 H+ + Glycerol-3-phosphate + Octadecenoyl-ACP -> ACP + 1-octadec-11-enoyl-sn-glycerol 3-phosphate  (cytosol_0)
   Genes: ACZ81_RS03290 or ACZ81_RS15170 or ACZ81_RS19590 or ACZ81_RS08570

364. Phospholipase A2 (phosphatidate, n-C18:1) (periplasm), EC 3.1.1.4
   H2O + 1,2-dioctadec-11-enoyl-sn-glycerol 3-phosphate <-> H+ + octadecenoate + 1-octadec-11-enoyl-sn-glycerol 3-phosphate  (cytosol_0)
   Genes: ACZ81_RS13410

365. Phospholipase A2 (phosphatidylethanolamine, n-C18:1) (periplasm), EC 3.1.1.4
   H2O + phosphatidylethanolamine dioctadec-11-enoyl <-> H+ + L-2-Lysophosphatidylethanolamine + octadecenoate  (cytosol_0)
   Genes: ACZ81_RS13410

366. Lysophospholipase L1 (2-acylglycerophosphoethanolamine, n-C18:0) (periplasm), EC 3.1.1.5
   H2O + H+ + L-2-Lysophosphatidylethanolamine -> Glycerophosphoethanolamine + ocdca  (cytosol_0)
   Genes: ACZ81_RS06225 or ACZ81_RS14850 or ACZ81_RS02100

367. Phospholipase A1 (phosphatidylethanolamine, n-C18:1) (periplasm), EC 3.1.1.32
   H2O + phosphatidylethanolamine dioctadec-11-enoyl <-> H+ + octadecenoate + 2-Acyl-sn-glycero-3-phosphoethanolamine octadec-11-enoyl  (cytosol_0)
   Genes: ACZ81_RS13410

368. 2-acyl-glycerophospho-ethanolamine acyltransferase (n-C18:1), EC 2.3.1.40
   ATP + octadecenoate + 2-Acyl-sn-glycero-3-phosphoethanolamine octadec-11-enoyl -> PPi + AMP + H+ + phosphatidylethanolamine dioctadec-11-enoyl  (cytosol_0)
   Genes: ACZ81_RS03600

369. fatty-acid--CoA ligase (octadecenoate)
   ATP + CoA + octadecenoate -> PPi + AMP + Octadecenoyl-CoA  (cytosol_0)
   Genes: ACZ81_RS03600 or ACZ81_RS12595 or ACZ81_RS03410 or ACZ81_RS16200 or ACZ81_RS11530 or ACZ81_RS12340

370. Lysophospholipase L2 (2-acylglycerophosphotidate, n-C14:0), EC 3.1.1.5
   H2O + 2-tetradecanoyl-sn-glycerol 3-phosphate <-> 2 H+ + Glycerol-3-phosphate + Myristic acid  (cytosol_0)
   Genes: ACZ81_RS14850 or ACZ81_RS02100 or ACZ81_RS06225

371. Glycerophosphodiester phosphodiesterase (Glycerophosphoserine), EC 3.1.4.46
   H2O + Glycerophosphoserine <-> L-Serine + H+ + Glycerol-3-phosphate  (cytosol_0)
   Genes: ACZ81_RS02170 or ACZ81_RS05940

372. Phosphatidylserine syntase (n-C16:1), EC 2.7.8.8
   L-Serine + CDP-1,2-dihexadec-9-enoylglycerol -> CMP + 2 H+ + phosphatidylserine dihexadec-9-enoyl  (cytosol_0)
   Genes: ACZ81_RS12875

373. Phosphatidylserine decarboxylase (n-C16:1), EC 4.1.1.65
   2 H+ + phosphatidylserine dihexadec-9-enoyl -> CO2 + phosphatidylethanolamine dihexadec-9enoyl  (cytosol_0)
   Genes: ACZ81_RS02180

374. Phosphatidylserine syntase (n-C18:0), EC 2.7.8.8
   L-Serine + CDP-1,2-dioctadecanoylglycerol -> CMP + 2 H+ + phosphatidylserine dioctadecanoyl  (cytosol_0)
   Genes: ACZ81_RS12875

375. Phosphatidylserine decarboxylase (n-C18:0), EC 4.1.1.65
   2 H+ + phosphatidylserine dioctadecanoyl -> CO2 + phosphatidylethanolamine dioctadecanoyl  (cytosol_0)
   Genes: ACZ81_RS02180

376. Phosphatidylserine syntase (n-C12:0), EC 2.7.8.8
   L-Serine + CDP-1,2-didodecanoylglycerol -> CMP + 2 H+ + phosphatidylserine didodecanoyl  (cytosol_0)
   Genes: ACZ81_RS12875

377. Phosphatidylserine decarboxylase (n-C12:0), EC 4.1.1.65
   2 H+ + phosphatidylserine didodecanoyl -> CO2 + phosphatidylethanolamine didodecanoyl  (cytosol_0)
   Genes: ACZ81_RS02180

378. L-serine:NADP+ 3-oxidoreductase, EC 1.1.1.276
   NADP + L-Serine <-> NADPH + H+ + 2-Aminomalonate semialdehyde  (cytosol_0)
   Genes: ACZ81_RS13275 or ACZ81_RS10715 or ACZ81_RS12960

379. D-serine dehydrogenase
   NADP + D-Serine <-> NADPH + H+ + 2-Aminomalonate semialdehyde  (cytosol_0)
   Genes: ACZ81_RS10715

380. Phosphatidylserine syntase (n-C18:1), EC 2.7.8.8
   L-Serine + CDP-1,2-dioctadec-11-enoylglycerol -> CMP + 2 H+ + phosphatidylserine dioctadec-11-enoyl  (cytosol_0)
   Genes: ACZ81_RS12875

381. Phosphatidylserine decarboxylase (n-C18:1), EC 4.1.1.65
   2 H+ + phosphatidylserine dioctadec-11-enoyl -> CO2 + phosphatidylethanolamine dioctadec-11-enoyl  (cytosol_0)
   Genes: ACZ81_RS02180

382. Phosphatidylserine syntase (n-C14:1), EC 2.7.8.8
   L-Serine + CDP-1,2-ditetradec-7-enoylglycerol -> CMP + 2 H+ + phosphatidylserine ditetradec-7-enoyl  (cytosol_0)
   Genes: ACZ81_RS12875

383. Phosphatidylserine decarboxylase (n-C14:1), EC 4.1.1.65
   2 H+ + phosphatidylserine ditetradec-7-enoyl -> CO2 + phosphatidylethanolamine ditetradec-7-enoyl  (cytosol_0)
   Genes: ACZ81_RS02180

384. Phosphatidylserine syntase (n-C16:0), EC 2.7.8.8
   L-Serine + CDP-1,2-dihexadecanoylglycerol -> CMP + 2 H+ + phosphatidylserine dihexadecanoyl  (cytosol_0)
   Genes: ACZ81_RS12875

385. Phosphatidylserine decarboxylase (n-C16:0), EC 4.1.1.65
   2 H+ + phosphatidylserine dihexadecanoyl -> CO2 + phosphatidylethanolamine dihexadecanoyl  (cytosol_0)
   Genes: ACZ81_RS02180

386. glycerol-3-phosphate acyltransferase (C14:1), EC 2.3.1.15
   2 H+ + Glycerol-3-phosphate + Tetradecenoyl-ACP -> ACP + 1-tetradec-7-enoyl-sn-glycerol 3-phosphate  (cytosol_0)
   Genes: ACZ81_RS08570 or ACZ81_RS19590 or ACZ81_RS03290

387. Lysophospholipase L1 (2-acylglycerophosphotidate, n-C14:1) (periplasm), EC 3.1.1.5
   H2O + 1-tetradec-7-enoyl-sn-glycerol 3-phosphate -> 2 H+ + Glycerol-3-phosphate + tetradecenoate  (cytosol_0)
   Genes: ACZ81_RS06225 or ACZ81_RS14850 or ACZ81_RS02100

388. glycerol 3 phosphate acyl coa acyltransferase 16 0, EC 2.3.1.15
   H+ + Glycerol-3-phosphate + Palmitoyl-CoA -> CoA + 1-hexadecanoyl-sn-glycerol 3-phosphate  (cytosol_0)
   Genes: ACZ81_RS19590 or ACZ81_RS03290

389. 1-hexadecanoyl-sn-glycerol 3-phosphate O-acyltransferase (n-C16:0), EC 2.3.1.51
   H+ + Palmitoyl-ACP + 1-hexadecanoyl-sn-glycerol 3-phosphate -> ACP + 1,2-dihexadecanoyl-sn-glycerol 3-phosphate  (cytosol_0)
   Genes: ACZ81_RS15575

390. Phosphatidate phosphatase (n-C16:0), EC 3.1.3.4
   H2O + 1,2-dihexadecanoyl-sn-glycerol 3-phosphate -> Phosphate + H+ + 1,2-Diacyl-sn-glycerol dihexadecanoyl  (cytosol_0)
   Genes: ACZ81_RS03085

391. diacylglycerol kinase (n-C16:0), EC 2.7.1.107
   ATP + 1,2-Diacyl-sn-glycerol dihexadecanoyl -> ADP + 1,2-dihexadecanoyl-sn-glycerol 3-phosphate  (cytosol_0)
   Genes: ACZ81_RS10335 or ACZ81_RS03960

392. CDP-diacylglycerol synthetase (n-C16:0), EC 2.7.7.41
   CTP + 1,2-dihexadecanoyl-sn-glycerol 3-phosphate -> PPi + H+ + CDP-1,2-dihexadecanoylglycerol  (cytosol_0)
   Genes: ACZ81_RS04855

393. palmitoyl-1-acylglycerol-3-phosphate O-acyltransferase, EC 2.3.1.51
   Palmitoyl-CoA + 1-hexadecanoyl-sn-glycerol 3-phosphate -> CoA + 1,2-dihexadecanoyl-sn-glycerol 3-phosphate  (cytosol_0)
   Genes: ACZ81_RS15575

394. Phosphatidylglycerol synthase (n-C14:0), EC 2.7.8.5
   Glycerol-3-phosphate + CDP-1,2-ditetradecanoylglycerol <-> CMP + Phosphatidylglycerophosphate ditetradecanoyl  (cytosol_0)
   Genes: ACZ81_RS10490

395. phosphatidylglycerol phosphate phosphatase (n-C14:0), EC 3.1.3.27
   H2O + Phosphatidylglycerophosphate ditetradecanoyl -> Phosphate + H+ + Phosphatidylglycerol ditetradecanoyl  (cytosol_0)
   Genes: ACZ81_RS13010

396. glycerol-3-phosphate acyltransferase (C16:1), EC 2.3.1.15
   2 H+ + Glycerol-3-phosphate + Hexadecenoyl-ACP -> ACP + 1-hexadec-9-enoyl-sn-glycerol 3-phosphate  (cytosol_0)
   Genes: ACZ81_RS19590 or ACZ81_RS03290

397. 1-hexadec-7-enoyl-sn-glycerol 3-phosphate O-acyltransferase (n-C16:1), EC 2.3.1.51
   H+ + Hexadecenoyl-ACP + 1-hexadec-9-enoyl-sn-glycerol 3-phosphate -> ACP + 1,2-dihexadec-9-enoyl-sn-glycerol 3-phosphate  (cytosol_0)
   Genes: ACZ81_RS15575

398. CDP-diacylglycerol synthetase (n-C16:1), EC 2.7.7.41
   CTP + 1,2-dihexadec-9-enoyl-sn-glycerol 3-phosphate -> PPi + H+ + CDP-1,2-dihexadec-9-enoylglycerol  (cytosol_0)
   Genes: ACZ81_RS04855

399. Phosphatidylglycerol synthase (n-C16:1), EC 2.7.8.5
   Glycerol-3-phosphate + CDP-1,2-dihexadec-9-enoylglycerol <-> CMP + Phosphatidylglycerophosphate dihexadec-9-enoyl  (cytosol_0)
   Genes: ACZ81_RS10490

400. phosphatidylglycerol phosphate phosphatase (n-C16:1), EC 3.1.3.27
   H2O + Phosphatidylglycerophosphate dihexadec-9-enoyl -> Phosphate + H+ + Phosphatidylglycerol dihexadec-9-enoyl  (cytosol_0)
   Genes: ACZ81_RS13010

401. Phosphatidate phosphatase (n-C16:1), EC 3.1.3.4
   H2O + 1,2-dihexadec-9-enoyl-sn-glycerol 3-phosphate -> Phosphate + H+ + 1,2-Diacyl-sn-glycerol dihexadec-9-enoyl  (cytosol_0)
   Genes: ACZ81_RS03085

402. diacylglycerol kinase (n-C16:1), EC 2.7.1.107
   ATP + 1,2-Diacyl-sn-glycerol dihexadec-9-enoyl -> ADP + 1,2-dihexadec-9-enoyl-sn-glycerol 3-phosphate  (cytosol_0)
   Genes: ACZ81_RS10335 or ACZ81_RS03960

403. glycerol-3-phosphate acyltransferase (C16:0), EC 2.3.1.15
   2 H+ + Glycerol-3-phosphate + Palmitoyl-ACP -> ACP + 1-hexadecanoyl-sn-glycerol 3-phosphate  (cytosol_0)
   Genes: ACZ81_RS15170 or ACZ81_RS03290 or ACZ81_RS19590 or ACZ81_RS08570

404. Phosphatidylglycerol synthase (n-C12:0), EC 2.7.8.5
   Glycerol-3-phosphate + CDP-1,2-didodecanoylglycerol <-> CMP + Phosphatidylglycerophosphate didodecanoyl  (cytosol_0)
   Genes: ACZ81_RS10490

405. phosphatidylglycerol phosphate phosphatase (n-C14:0), EC 3.1.3.27
   H2O + Phosphatidylglycerophosphate didodecanoyl -> Phosphate + H+ + Phosphatidylglycerol didodecanoyl  (cytosol_0)
   Genes: ACZ81_RS13010

406. 2-acyl-glycerophospho-glycerol acyltransferase (n-C14:0), EC 2.3.1.40
   ATP + Myristic acid + 2-Acyl-sn-glycero-3-phosphoglycerol tetradecanoyl -> PPi + AMP + H+ + Phosphatidylglycerol ditetradecanoyl  (cytosol_0)
   Genes: ACZ81_RS03600

407. 2-acyl-glycerophospho-ethanolamine acyltransferase (n-C16:1), EC 2.3.1.40
   ATP + hexadecenoate + 2-Acyl-sn-glycero-3-phosphoethanolamine hexadec-9-enoyl -> PPi + AMP + H+ + phosphatidylethanolamine dihexadec-9enoyl  (cytosol_0)
   Genes: ACZ81_RS03600

408. Lysophospholipase L2 (2-acylglycerophosphoethanolamine, n-C14:1), EC 3.1.1.5
   H2O + 2-Acyl-sn-glycero-3-phosphoethanolamine tetradec-7-enoyl -> H+ + Glycerophosphoethanolamine + tetradecenoate  (cytosol_0)
   Genes: ACZ81_RS06225 or ACZ81_RS02100 or ACZ81_RS14850

409. Lysophospholipase L2 (2-acylglycerophosphoglycerol, n-C14:1), EC 3.1.1.5
   H2O + 2-Acyl-sn-glycero-3-phosphoglycerol tetradec-7-enoyl -> H+ + Glycerophosphoglycerol + tetradecenoate  (cytosol_0)
   Genes: ACZ81_RS06225 or ACZ81_RS14850 or ACZ81_RS02100

410. enoyl-[acyl-carrier-protein] reductase (NADH) (n-C14:1), EC 1.3.1.9
   NADH + H+ + trans-3-cis-7-myristoleoyl-[acyl-carrier protein] <-> NAD + Tetradecenoyl-ACP  (cytosol_0)
   Genes: ACZ81_RS16715

411. 3-oxoacyl-[acyl-carrier-protein] synthase (n-C16:1), EC 2.3.1.41
   Malonyl-acyl-carrierprotein- + Tetradecenoyl-ACP -> CO2 + ACP + 3-oxo-cis-palm-9-eoyl-[acyl-carrier protein]  (cytosol_0)
   Genes: ACZ81_RS12335

412. 3-oxoacyl-[acyl-carrier-protein] reductase (n-C16:1), EC 1.1.1.100
   NADPH + H+ + 3-oxo-cis-palm-9-eoyl-[acyl-carrier protein] <-> NADP + (R)-3-hydroxy-cis-palm-9-eoyl-[acyl-carrier protein]  (cytosol_0)
   Genes: ACZ81_RS07930 or ACZ81_RS08565 or ACZ81_RS05950 or ACZ81_RS12200

413. 3-hydroxyacyl-[acyl-carrier-protein] dehydratase (n-C16:1), EC 4.2.1.61
   (R)-3-hydroxy-cis-palm-9-eoyl-[acyl-carrier protein] <-> H2O + trans-3-cis-9-palmitoleoyl-[acyl-carrier protein]  (cytosol_0)
   Genes: ACZ81_RS10285

414. enoyl-[acyl-carrier-protein] reductase (NADH) (n-C16:1), EC 1.3.1.9
   NADH + H+ + trans-3-cis-9-palmitoleoyl-[acyl-carrier protein] <-> NAD + Hexadecenoyl-ACP  (cytosol_0)
   Genes: ACZ81_RS16715

415. diacylglycerol kinase (n-C18:1), EC 2.7.1.107
   ATP + 1,2-Diacyl-sn-glycerol dioctadec-11-enoyl <-> ADP + 1,2-dioctadec-11-enoyl-sn-glycerol 3-phosphate  (cytosol_0)
   Genes: ACZ81_RS03960 or ACZ81_RS10335

416. Phosphatidate phosphatase (n-C18:1), EC 3.1.3.4
   H2O + 1,2-dioctadec-11-enoyl-sn-glycerol 3-phosphate -> Phosphate + H+ + 1,2-Diacyl-sn-glycerol dioctadec-11-enoyl  (cytosol_0)
   Genes: ACZ81_RS03085

417. CDP-diacylglycerol synthetase (n-C18:1), EC 2.7.7.41
   CTP + 1,2-dioctadec-11-enoyl-sn-glycerol 3-phosphate -> PPi + H+ + CDP-1,2-dioctadec-11-enoylglycerol  (cytosol_0)
   Genes: ACZ81_RS04855

418. enoyl-[acyl-carrier-protein] reductase (NADH) (n-C18:1), EC 1.3.1.9
   NADH + H+ + trans-3-cis-11-vacceoyl-[acyl-carrier protein] <-> NAD + Octadecenoyl-ACP  (cytosol_0)
   Genes: ACZ81_RS16715

419. 3-oxoacyl-[acyl-carrier-protein] reductase (n-C18:1), EC 1.1.1.100
   NADPH + H+ + 3-oxo-cis-vacc-11-enoyl-[acyl-carrier protein] <-> NADP + (R)-3-hydroxy-cis-vacc-11-enoyl-[acyl-carrier protein]  (cytosol_0)
   Genes: ACZ81_RS07930 or ACZ81_RS05950 or ACZ81_RS12200 or ACZ81_RS08565

420. 3-hydroxyacyl-[acyl-carrier-protein] dehydratase (n-C18:1), EC 4.2.1.61
   (R)-3-hydroxy-cis-vacc-11-enoyl-[acyl-carrier protein] <-> H2O + trans-3-cis-11-vacceoyl-[acyl-carrier protein]  (cytosol_0)
   Genes: ACZ81_RS10285 or ACZ81_RS04880

421. CDP-diacylglycerol synthetase (n-C12:0), EC 2.7.7.41
   CTP + 1,2-didodecanoyl-sn-glycerol 3-phosphate -> PPi + H+ + CDP-1,2-didodecanoylglycerol  (cytosol_0)
   Genes: ACZ81_RS04855

422. stearoyl-1-acylglycerol-3-phosphate O-acyltransferase, EC 2.3.1.51
   H+ + strcoa + 1-octadecanoyl-sn-glycerol 3-phosphate -> CoA + 1,2-dioctadecanoyl-sn-glycerol 3-phosphate  (cytosol_0)
   Genes: ACZ81_RS15575

423. CDP-diacylglycerol synthetase (n-C18:0), EC 2.7.7.41
   CTP + 1,2-dioctadecanoyl-sn-glycerol 3-phosphate -> PPi + H+ + CDP-1,2-dioctadecanoylglycerol  (cytosol_0)
   Genes: ACZ81_RS04855

424. Phosphatidate phosphatase (n-C18:0), EC 3.1.3.4
   H2O + 1,2-dioctadecanoyl-sn-glycerol 3-phosphate -> Phosphate + H+ + 1,2-Diacyl-sn-glycerol dioctadecanoyl  (cytosol_0)
   Genes: ACZ81_RS03085

425. diacylglycerol kinase (n-C18:0), EC 2.7.1.107
   ATP + 1,2-Diacyl-sn-glycerol dioctadecanoyl -> ADP + 1,2-dioctadecanoyl-sn-glycerol 3-phosphate  (cytosol_0)
   Genes: ACZ81_RS03960 or ACZ81_RS10335

426. acyl-CoA dehydrogenase (octadecanoyl-CoA), EC 1.3.99.3
   FAD + 2 H+ + strcoa <-> FADH2 + (2E)-Octadecenoyl-CoA  (cytosol_0)
   Genes: ACZ81_RS11100 or ACZ81_RS08660 or ACZ81_RS13940 or ACZ81_RS10835

427. 3-hydroxyacyl-CoA dehydratase (3-hydroxyoctadecanoyl-CoA), EC 4.2.1.17
   (S)-3-Hydroxyoctadecanoyl-CoA <-> H2O + (2E)-Octadecenoyl-CoA  (cytosol_0)
   Genes: ACZ81_RS06160 or ACZ81_RS02650 or ACZ81_RS08710 or ACZ81_RS14040 or ACZ81_RS06280

428. 3-oxoacyl-[acyl-carrier-protein] reductase (n-C18:0), EC 1.1.1.100
   NADPH + H+ + 3-Oxooctadecanoyl-[acyl-carrier protein] <-> NADP + R-3-Hydroxyoctadecanoyl-acyl-carrierprotein-  (cytosol_0)
   Genes: ACZ81_RS08565 or ACZ81_RS05950 or ACZ81_RS12200 or ACZ81_RS07930

429. 3-hydroxyacyl-[acyl-carrier-protein] dehydratase (n-C18:0), EC 4.2.1.61
   R-3-Hydroxyoctadecanoyl-acyl-carrierprotein- <-> H2O + trans-octadec-2-enoyl-[acyl-carrier protein]  (cytosol_0)
   Genes: ACZ81_RS04880

430. enoyl-[acyl-carrier-protein] reductase (NADH) (n-C18:0), EC 1.3.1.9
   NADH + H+ + trans-octadec-2-enoyl-[acyl-carrier protein] <-> NAD + Octadecanoyl-ACP  (cytosol_0)
   Genes: ACZ81_RS16715

431. 1-octadecanoyl-sn-glycerol 3-phosphate O-acyltransferase (n-C18:0), EC 2.3.1.51
   2 H+ + Octadecanoyl-ACP + 1-octadecanoyl-sn-glycerol 3-phosphate -> ACP + 1,2-dioctadecanoyl-sn-glycerol 3-phosphate  (cytosol_0)
   Genes: ACZ81_RS15575

432. adentylate kinase (ITP)
   AMP + H+ + ITP <-> ADP + IDP  (cytosol_0)
   Genes: ACZ81_RS12780

433. Dihydrolipoamide:NAD+ oxidoreductase, EC 1.8.1.4
   NAD + Dihydrolipoamide <-> NADH + H+ + Lipoamide  (cytosol_0)
   Genes: ACZ81_RS14645 or ACZ81_RS08905

434. 2 oxoglutarate dihydrolipoyllysine residue succinyltransferase lipoyllysine 2 oxidoreductase decarboxylating acceptor succinylating, EC 1.2.4.2
   2-Oxoglutarate + H+ + Lipoamide -> CO2 + S-Succinyldihydrolipoamide  (cytosol_0)
   Genes: ACZ81_RS09795

435. S 3 Methyl 2 oxopentanoate dihydrolipoyllysine residue 2 methylpropanoyltransferase lipoyllysine 2 oxidoreductase decarboxylating acceptor 2 methylpropanoylating, EC 1.2.4.4
   H+ + Lipoamide + 3MOP -> CO2 + S-(2-Methylbutanoyl)-dihydrolipoamide-E  (cytosol_0)
   Genes: ACZ81_RS10145 or ACZ81_RS10150

436. 2-Oxoadipate:lipoamde 2-oxidoreductase(decarboxylating and, EC 1.2.4.2
   H+ + Lipoamide + 2-Oxoadipate -> CO2 + S-Glutaryldihydrolipoamide  (cytosol_0)
   Genes: ACZ81_RS09795

437. Glutaryl-CoA:dihydrolipoamide S-succinyltransferase, EC 2.3.1.61
   Glutaryl-CoA + Dihydrolipoamide <-> CoA + H+ + S-Glutaryldihydrolipoamide  (cytosol_0)
   Genes: ACZ81_RS09800

438. 4 methyl 2 oxopentanoate dihydrolipoyllysine residue 2 methylpropanoyltransferase lipoyllysine 2 oxidoreductase decarboxylating acceptor 2 methylpropanoylating, EC 1.2.4.4
   H+ + 4MOP + Lipoamide -> CO2 + S-(3-Methylbutanoyl)-dihydrolipoamide-E  (cytosol_0)
   Genes: ACZ81_RS10145 or ACZ81_RS10150

439. protein dithiol NADP plus oxidoreductase, EC 1.8.1.8
   NADP + Protein dithiol <-> NADPH + H+ + Protein disulfide  (cytosol_0)
   Genes: ACZ81_RS19100

440. protein dithiol NAD plus oxidoreductase, EC 1.8.1.8
   NAD + Protein dithiol <-> NADH + H+ + Protein disulfide  (cytosol_0)
   Genes: ACZ81_RS19100

441. acyl-[acyl-carrier-protein]:NAD+ oxidoreductase, EC 1.3.1.9
   NAD + Acyl-[acyl-carrier protein] <-> NADH + H+ + trans-2,3-Dehydroacyl-[acyl-carrier protein]  (cytosol_0)
   Genes: ACZ81_RS16715

442. Biotin synthase, EC 2.8.1.6
   S-Adenosyl-L-methionine + S + Dethiobiotin -> L-Methionine + H+ + BIOT + 5'-Deoxyadenosine  (cytosol_0)
   Genes: ACZ81_RS06665

443. biotin synthase
   2 S + Dethiobiotin <-> H+ + BIOT + H2S  (cytosol_0)
   Genes: ACZ81_RS13285 or ACZ81_RS03590 or ACZ81_RS10715 or ACZ81_RS07295 or ACZ81_RS16865

444. Biotin apo acetyl CoA carbondioxide ligase ADP forming ligase AMP forming, EC 6.3.4.15
   ATP + BIOT + Apo-[acetyl-CoA carboxylase] -> PPi + AMP + H+ + Holo-[acetyl-CoA carboxylase]  (cytosol_0)
   Genes: ACZ81_RS16965

445. 2-Octaprenylphenol hydroxylase
   0.5 O2 + 2-Octaprenylphenol -> 2-Octaprenyl-6-hydroxyphenol  (cytosol_0)
   Genes: ACZ81_RS17505

446. FACOAL160(ISO), EC 6.2.1.3
   ATP + CoA + fa6 -> PPi + AMP + fa6coa  (cytosol_0)
   Genes: ACZ81_RS12340 or ACZ81_RS11530 or ACZ81_RS03410 or ACZ81_RS16200 or ACZ81_RS03600 or ACZ81_RS12595

447. cob(I)alamin adenosyltransferase, EC 2.5.1.17
   H2O + ATP + Cbl -> Phosphate + PPi + 2 H+ + Calomide  (cytosol_0)
   Genes: ACZ81_RS08145

448. fatty-acid--CoA ligase (Iso-C15:0), EC 6.2.1.3
   ATP + CoA + fa3 -> PPi + AMP + Iso-C15:0 CoA  (cytosol_0)
   Genes: ACZ81_RS12595 or ACZ81_RS03410 or ACZ81_RS11530

449. carbamate hydro-lyase, EC 4.2.1.104
   H2O + Cyanate -> Carbamate  (cytosol_0)
   Genes: ACZ81_RS07385

450. DNA replication
   -> DNA replication  (cytosol_0)
   Genes: ACZ81_RS06935 or ACZ81_RS00005 or ACZ81_RS09665 or ACZ81_RS00985 or ACZ81_RS08440 or ACZ81_RS08595 or ACZ81_RS12815 or ACZ81_RS17680 or ACZ81_RS04900 or ACZ81_RS00010 or ACZ81_RS06930 or ACZ81_RS10690 or ACZ81_RS09330 or ACZ81_RS00805 or ACZ81_RS00020

451. 7-methyl-octanoyl-ACP:malonyl-[acyl-carrier-protein] C-acyltransferase (decarboxylating), EC 2.3.1.0
   Malonyl-acyl-carrierprotein- + 7-methyl-octanoyl-ACP -> CO2 + ACP + 9-methyl-3-oxo-decanoyl-ACP  (cytosol_0)
   Genes: ACZ81_RS08575 or ACZ81_RS05115 or ACZ81_RS08555

452. ATP:guanidinoethyyl-methyl-phosphate phosphotransferase, EC 2.7.3.7
   ATP + Guanidinoethyl methyl phosphate -> ADP + H+ + N'-Phosphoguanidinoethyl methyl phosphate  (cytosol_0)
   Genes: ACZ81_RS04015

453. Sulfate adenyltransferase
   H2O + ATP + GTP + Sulfate -> Phosphate + PPi + GDP + H+ + APS  (cytosol_0)
   Genes: ACZ81_RS06095 or ACZ81_RS06080

454. L-allo-threonine dehydrogenase
   NADP + L-Allothreonine <-> NADPH + H+ + L-2-Amino-acetoacetate  (cytosol_0)
   Genes: ACZ81_RS13275 or ACZ81_RS10715 or ACZ81_RS12960

455. 6-methyl-octanoyl-ACP:malonyl-[acyl-carrier-protein] C-acyltransferase (decarboxylating), EC 2.3.1.0
   Malonyl-acyl-carrierprotein- + 6-methyl-octanoyl-ACP -> CO2 + ACP + 8-methyl-3-oxo-decanoyl-ACP  (cytosol_0)
   Genes: ACZ81_RS08575 or ACZ81_RS05115 or ACZ81_RS08555

456. O-Succinylbenzoyl-CoA 1,4-dihydroxy-2-naphthoate-lyase, EC 4.1.3.36
   Succinylbenzoyl-CoA -> CoA + 1-4-Dihydroxy-2-naphthoate  (cytosol_0)
   Genes: ACZ81_RS08250

457. fatty-acid--CoA ligase (Iso-C17:0), EC 6.2.1.3
   ATP + CoA + fa11 -> PPi + AMP + Iso-C17:0 CoA  (cytosol_0)
   Genes: ACZ81_RS03410 or ACZ81_RS12595 or ACZ81_RS11530

458. Deoxylimonate A-ring-lactonohydrolase, EC 3.1.1.46
   H2O + Deoxylimonate <-> H+ + Deoxylimononic acid D-ring-lactone  (cytosol_0)
   Genes: ACZ81_RS14850 or ACZ81_RS06225

459. murein crosslinking transpeptidase 1B:(A2pm->A2pm) (periplasm)
   two linked disacharide pentapeptide murein units (uncrosslinked, middle of chain) <-> Ala-Ala + two disacharide linked murein units, pentapeptide corsslinked tripeptide (A2pm->A2pm) (middle of chain)  (cytosol_0)
   Genes: ACZ81_RS01990 or ACZ81_RS05240 or ACZ81_RS01785

460. murein L,D-carboxypeptidase (murein5p5p) (periplasm), EC 3.4.17.13
   H2O + two linked disacharide pentapeptide murein units (uncrosslinked, middle of chain) <-> Ala-Ala + two linked disacharide pentapeptide and tripeptide murein units (uncrosslinked, middle of chain)  (cytosol_0)
   Genes: ACZ81_RS05240